Pyrimidine metabolism in Megasphaera massiliensis (metagenomic species pangenome msp_0245)
Subsystem of Gut microbiome atlas model msp_0245, a genome-scale metabolic model of Megasphaera massiliensis (metagenomic species pangenome msp_0245). It holds 50 reactions.
The model file names no subsystems; reactions are grouped by the subsystem or pathway that their identifiers have in BiGG, VMH, KEGG or MetaCyc, so a group may be only a fragment of its pathway.

1. Cytidine-5'-monophosphate phosphoribo(deoxyribo)hydrolase (rxn00362), EC 3.2.2.10
   H2O + CMP ⇌ ribose-5-phosphate + Cytosine  (cytosol)

2. Cytidine:orthophosphate alpha-D-ribosyltransferase (rxn01648), EC 2.4.2.2
   Phosphate + H+ + Cytidine ⇌ Cytosine + Ribose 1-phosphate  (cytosol)

3. Uridine:orthophosphate ribosyltransferase (rxn01366), EC 2.4.2.2, 2.4.2.3
   Phosphate + H+ + Uridine ⇌ Uracil + Ribose 1-phosphate  (cytosol)

4. UMP:pyrophosphate phosphoribosyltransferase (rxn00711), EC 2.4.2.9
   Uracil + PRPP → PPi + UMP  (cytosol)

5. ATP:nucleoside-phosphate phosphotransferase (rxn00119), EC 2.7.4.4, 2.7.4.14, 2.7.4.22, 2.7.4.-
   ATP + UMP ⇌ ADP + UDP  (cytosol)

6. Uridine 5'-monophosphate phosphohydrolase (rxn00708), EC 3.1.3.5, 3.1.3.5
   H2O + UMP → Phosphate + H+ + Uridine  (cytosol)

7. ATP:uridine 5'-phosphotransferase (rxn00709), EC 2.7.1.48
   ATP + Uridine → ADP + UMP  (cytosol)

8. Orotidine-5'-phosphate carboxy-lyase (rxn00710), EC 4.1.1.23
   H+ + Orotidylic acid ⇌ CO2 + UMP  (cytosol)

9. UTP:uridine 5'-phosphotransferase (rxn00712), EC 2.7.1.48
   UTP + Uridine → UDP + UMP  (cytosol)

10. GTP:uridine 5'-phosphotransferase (rxn00713), EC 2.7.1.48
   GTP + Uridine → GDP + UMP  (cytosol)

11. ITP:uridine 5'-phosphotransferase (rxn00715), EC 2.7.1.48
   ITP + Uridine → IDP + UMP  (cytosol)

12. dGTP:uridine 5'-phosphotransferase (rxn01370), EC 2.7.1.48
   dGTP + Uridine → UMP + dGDP  (cytosol)

13. dUTP:uridine 5'-phosphotransferase (rxn01679), EC 2.7.1.48
   Uridine + dUTP → UMP + dUDP  (cytosol)

14. ATP:dTMP phosphotransferase (rxn01517), EC 2.7.4.4, 2.7.4.9
   ATP + dUMP ⇌ ADP + dUDP  (cytosol)

15. deoxyuridine:orthophosphate 2-deoxy-D-ribosyltransferase (rxn01799), EC 2.4.2.1, 2.4.2.4, 2.4.2.23, 2.4.2.2
   Phosphate + H+ + Deoxyuridine ⇌ Uracil + deoxyribose-1-phosphate  (cytosol)

16. Thymidine:orthophosphate deoxyribosyltransferase (rxn01146), EC 2.4.2.4
   Phosphate + H+ + Thymidine ⇌ Thymine + deoxyribose-1-phosphate  (cytosol)

17. Cytidine-5'-monophosphate phosphohydrolase (rxn00363), EC 3.1.3.5, 3.1.3.5
   H2O + CMP → Phosphate + H+ + Cytidine  (cytosol)

18. ATP:cytidine 5'-phosphotransferase (rxn00365), EC 2.7.1.48
   ATP + Cytidine → ADP + CMP  (cytosol)

19. UTP:cytidine 5'-phosphotransferase (rxn00368), EC 2.7.1.48
   UTP + Cytidine → UDP + CMP  (cytosol)

20. GTP:cytidine 5'-phosphotransferase (rxn00369), EC 2.7.1.48
   GTP + Cytidine → GDP + CMP  (cytosol)

21. ITP:cytidine 5'-phosphotransferase (rxn00707), EC 2.7.1.48
   ITP + Cytidine → CMP + IDP  (cytosol)

22. Cytidine aminohydrolase (rxn01368), EC 3.5.4.5
   H2O + H+ + Cytidine → NH3 + Uridine  (cytosol)

23. dGTP:cytidine 5'-phosphotransferase (rxn01510), EC 2.7.1.48
   dGTP + Cytidine → CMP + dGDP  (cytosol)

24. dUTP:cytidine 5'-phosphotransferase (rxn01706), EC 2.7.1.48
   dUTP + Cytidine → CMP + dUDP  (cytosol)

25. ATP:CMP phosphotransferase (rxn00364), EC 2.7.4.14
   ATP + CMP ⇌ ADP + CDP  (cytosol)

26. Carbon-dioxide:L-glutamine amido-ligase (ADP-forming, (rxn00414), EC 6.3.5.5
   H2O + 2 ATP + L-Glutamine + H2CO3 → 2 ADP + Phosphate + L-Glutamate + H+ + Carbamoylphosphate  (cytosol)

27. Carbamoyl-phosphate:L-aspartate carbamoyltransferase (rxn01018), EC 2.1.3.2
   L-Aspartate + Carbamoylphosphate → Phosphate + 2 H+ + N-Carbamoyl-L-aspartate  (cytosol)

28. (S)-Dihydroorotate amidohydrolase (rxn01465), EC 3.5.2.3
   H2O + S-Dihydroorotate ⇌ H+ + N-Carbamoyl-L-aspartate  (cytosol)

29. ATP:dTMP phosphotransferase (rxn01513), EC 2.7.4.12, 2.7.4.9
   ATP + dTMP ⇌ ADP + dTDP  (cytosol)

30. 5,6-Dihydrouracil amidohydrolase (rxn01626), EC 3.5.2.2
   H2O + Hydrouracil → H+ + 3-Ureidopropanoate  (cytosol)

31. N-Carbamoyl-beta-alanine amidohydrolase (rxn00654), EC 3.5.1.6
   H2O + 2 H+ + 3-Ureidopropanoate → CO2 + NH3 + beta-Alanine  (cytosol)

32. Deoxycytidine aminohydrolase (rxn01800), EC 3.5.4.14, 3.5.4.5
   H2O + H+ + Deoxycytidine → NH3 + Deoxyuridine  (cytosol)

33. ATP:deoxyuridine 5'-phosphotransferase (rxn01518), EC 2.7.1.21
   ATP + Deoxyuridine → ADP + dUMP  (cytosol)

34. 5'-nucleotidase (dUMP) (rxn01521), EC 3.1.3.5, 3.1.3.5
   H2O + dUMP → Phosphate + H+ + Deoxyuridine  (cytosol)

35. 5,6-Dihydrothymine amidohydrolase (rxn02190), EC 3.5.2.2
   H2O + Dihydrothymine → H+ + 3-Ureidoisobutyrate  (cytosol)

36. 3-Ureidoisobutyrate amidohydrolase (rxn03188), EC 3.5.1.6
   H2O + 2 H+ + 3-Ureidoisobutyrate → CO2 + NH3 + 3-Aminoisobutanoate  (cytosol)

37. 2',3'-Cyclic UMP 3'-nucleotidohydrolase (rxn02522), EC 3.1.4.16
   H2O + 2',3'-Cyclic UMP → 3'-UMP  (cytosol)

38. Uridine 3'-monophosphate phosphohydrolase (rxn01367), EC 3.1.3.6
   H2O + 3'-UMP → Phosphate + H+ + Uridine  (cytosol)

39. 2',3'-Cyclic CMP 3'-nucleotidohydrolase (rxn02762), EC 3.1.4.16
   H2O + 2',3'-Cyclic CMP → 3'-CMP  (cytosol)

40. Cytidine 3'-phosphate phosphohydrolase (rxn01704), EC 3.1.3.6
   H2O + 3'-CMP → Phosphate + H+ + Cytidine  (cytosol)

41. TRDR (rxn05289), EC 1.6.4.5, 1.8.1.9
   NADP + trdrd → NADPH + H+ + trdox  (cytosol)

42. 2'-Deoxyuridine 5'-diphosphate:oxidized-thioredoxin (rxn06075), EC 1.17.4.1
   UDP + trdrd → H2O + dUDP + trdox  (cytosol)

43. CTP aminohydrolase (rxn00407), EC 3.5.4.13
   H2O + CTP + H+ → NH3 + UTP  (cytosol)

44. UTP:ammonia ligase(ADP-forming) (rxn00410), EC 6.3.4.2
   ATP + NH3 + UTP ⇌ ADP + Phosphate + CTP + 2 H+  (cytosol)

45. UTP:ammonia ligase(ADP-forming) (rxn00412), EC 6.3.4.2
   H2O + ATP + L-Glutamine + UTP → ADP + Phosphate + L-Glutamate + CTP + 2 H+  (cytosol)

46. Ribonucleotide reductase: UTP (rxn05236), EC 1.17.4.2
   UTP + trdrd → H2O + dUTP + trdox  (cytosol)

47. dUTP nucleotidohydrolase (rxn01519), EC 3.6.1.19, 3.6.1.23
   H2O + dUTP → PPi + dUMP  (cytosol)

48. (S)-Dihydroorotate:oxygen oxidoreductase (rxn01360), EC 1.3.3.1, 1.3.99.11
   O2 + S-Dihydroorotate → H2O2 + Orotate  (cytosol)

49. (S)-Dihydroorotate:(acceptor) oxidoreductase (rxn01361), EC 1.3.1.14, 1.3.99.11, 1.3.3.2
   NADH + H+ + Orotate → NAD + S-Dihydroorotate  (cytosol)

50. Orotidine-5'-phosphate:pyrophosphate phosphoribosyltransferase (rxn01362), EC 2.4.2.10
   PRPP + Orotate → PPi + Orotidylic acid  (cytosol)